# Mismatch repair - Burkholderia pseudomallei NAU35A-3
KEGG pathway bpsa03430
Organism: Burkholderia pseudomallei NAU35A-3 (Prokaryotes > Bacteria > Betaproteobacteria > Burkholderia)
Projected from a reference pathway through KEGG orthologs, so not all of it need apply to this organism.
Class: Genetic Information Processing > Replication and repair

DNA mismatch repair (MMR) is a highly conserved biological pathway that plays a key role in maintaining genomic stability. MMR corrects DNA mismatches generated during DNA replication, thereby preventing mutations from becoming permanent in dividing cells. MMR also suppresses homologous recombination and was recently shown to play a role in DNA damage signaling. Defects in MMR are associated with genome-wide instability, predisposition to certain types of cancer including HNPCC, resistance to certain chemotherapeutic agents, and abnormalities in meiosis and sterility in mammalian systems. The Escherichia coli MMR pathway has been extensively studied and is well characterized. In E. coli, the mismatch-activated MutS-MutL-ATP complex licenses MutH to incise the nearest unmethylated GATC sequence. UvrD and an exonuclease generate a gap. This gap is filled by pol III and DNA ligase. The GATC sites are then methylated by Dam. Several human MMR proteins have been identified based on their homology to E. coli MMR proteins. These include human homologs of MutS and MutL. Although E. coli MutS and MutL proteins are homodimers, human MutS and MutL homologs are heterodimers. The role of hemimethylated dGATC sites as a signal for strand discrimination is not conserved from E. coli to human. Human MMR is presumed to be nick-directed in vivo, and is thought to discriminate daughter and template strands using a strand-specific nick.

Genes
- mutS (BBU_3311): DNA mismatch repair protein MutS [K03555]
- mutL (BBU_2748): DNA mismatch repair MutL family protein [K03572]
- BBU_685: uvrD/REP helicase N-terminal domain protein [K03657; EC 5.6.2.4]
- xseA (BBU_1301): exodeoxyribonuclease VII, large subunit [K03601; EC 3.1.11.6]
- xseB (BBU_4251): exodeoxyribonuclease VII, small subunit [K03602; EC 3.1.11.6]
- recJ (BBU_3284): single-stranded-DNA-specific exonuclease RecJ [K07462; EC 3.1.-.-]
- ssb (BBU_1572): single-stranded DNA-binding protein [K03111]
- dnaE (BBU_1070): DNA polymerase III, alpha subunit [K02337; EC 2.7.7.7]
- dnaN (BBU_2016): DNA polymerase III, beta subunit [K02338; EC 2.7.7.7]
- dnaX (BBU_194): DNA polymerase III, subunit gamma and tau [K02343; EC 2.7.7.7]
- holA (BBU_2622): DNA polymerase III, delta subunit [K02340; EC 2.7.7.7]
- holB (BBU_132): DNA polymerase III, delta' subunit [K02341; EC 2.7.7.7]
- BBU_2996: exonuclease, DNA polymerase III, epsilon subunit family domain protein [K02342; EC 2.7.7.7]
- dnaQ (BBU_852): DNA polymerase III, epsilon subunit [K02342; EC 2.7.7.7]
- BBU_1213: DNA polymerase III chi subunit, HolC family protein [K02339; EC 2.7.7.7]
- ligA (BBU_3406): DNA ligase, NAD-dependent [K01972; EC 6.5.1.2]
